Glutathione metabolism in Shigella flexneri 2a str. 301
Subsystem of KBase model GCF_000006925.2, a genome-scale metabolic model of Shigella flexneri 2a str. 301. It holds 7 reactions and 12 genes.
The model file names no subsystems; reactions are grouped by the subsystem or pathway that their identifiers have in BiGG, VMH, KEGG or MetaCyc, so a group may be only a fragment of its pathway.

- ATP + Glycine + gamma-Glutamylcysteine -> ADP + Phosphate + GSH + H+ in the cytosol. gamma-L-Glutamyl-L-cysteine:glycine ligase (ADP-forming) (EC 6.3.2.3), encoded by gshB [SF2938]. KEGG R00497.
- H2O + Glutathionylspermidine <-> GSH + Spermidine in the cytosol. gamma-L-Glutamyl-L-cysteinyl-glycine:spermidine amidase (EC 3.5.1.-, 3.5.1.78), encoded by gsp [SF3035]. KEGG R01918.
- H2O2 + 2 GSH -> 2 H2O + Oxidized glutathione in the cytosol. Glutathione:hydrogen-peroxide oxidoreductase (EC 1.11.1.9), encoded by btuE [SF1521]. KEGG R00274.
- NADP + 2 GSH <-> NADPH + H+ + Oxidized glutathione in the cytosol. glutathione:NADP+ oxidoreductase (EC 1.6.4.2, 1.8.1.7), encoded by gor [SF3531]. KEGG R00115.
- H2O + GSH <-> L-Glutamate + Cys-Gly in the cytosol. glutathione gamma-glutamylaminopeptidase (EC 2.3.2.2, 3.4.19.13), encoded by ggt [SF3464]. KEGG R00494.
- H2O + Cys-Gly <-> Glycine + L-Cysteine in the cytosol. L-cysteinylglycine dipeptidase (EC 3.4.11.1, 3.4.11.2, 3.4.11.23), encoded by map [SF0158] or pepA [SF4229] or pepN [SF0929] or pepD [SF0285] or ybiK [SF0778] or pepB [SF2570] or (ybiK [SF0778] and iadA [SF4190]). KEGG R00899.
- ATP + GSH + Spermidine -> ADP + Phosphate + H+ + Glutathionylspermidine in the cytosol. gamma-L-Glutamyl-L-cysteinyl-glycine:spermidine ligase (ADP-forming) (EC 6.3.1.8, 6.3.1.9), encoded by gsp [SF3035]. KEGG R01917.